Transport in an organism or community that the file does not name (part 9 of 21)
Subsystem of Mergem of model_cgriseus translated to metanetx (mergem v1.1.0) (natJimenez/eukaryo_methods), a genome-scale metabolic model of an organism or community that the file does not name. It holds 2427 reactions and 404 genes.
The model file names no subsystems; reactions are grouped by the subsystem or pathway that their identifiers have in BiGG, VMH, KEGG or MetaCyc, so a group may be only a fragment of its pathway.

883. 1.0 H2O (cytop) + 1.0 ATP (cytop) + 1.0 Cardiolipin (extr) + 1.0 1-Organyl-2-lyso-sn-glycero-3-phosphocholine (cytop) => 1.0 1-Organyl-2-lyso-sn-glycero-3-phosphocholine (extr) + 1.0 Cardiolipin (cytop) + 1.0 ADP (cytop) + 1.0 Orthophosphate (cytop) (TZ3100163_cytmem__cytmem)
   Cardiolipin [extracellular] + 1-Organyl-2-lyso-sn-glycero-3-phosphocholine [cytoplasmic] + ATP [cytoplasmic] + H2O [cytoplasmic] -> ADP [cytoplasmic] + Cardiolipin [cytoplasmic] + Orthophosphate [cytoplasmic] + 1-Organyl-2-lyso-sn-glycero-3-phosphocholine [extracellular]
   Genes: EGV98117_1 or EGW07890_1

884. 1.0 1-Organyl-2-lyso-sn-glycero-3-phosphocholine (extr) => 1.0 1-Organyl-2-lyso-sn-glycero-3-phosphocholine (cytop) (TO0002649_cytmem__cytmem)
   1-Organyl-2-lyso-sn-glycero-3-phosphocholine [extracellular] -> 1-Organyl-2-lyso-sn-glycero-3-phosphocholine [cytoplasmic]
   Genes: EGW12679_1 or EGW14079_1 or EGV92215_1 or EGW11616_1

885. 1.0 H2O (cytop) + 1.0 ATP (cytop) + 1.0 1-Organyl-2-lyso-sn-glycero-3-phosphocholine (cytop) => 1.0 1-Organyl-2-lyso-sn-glycero-3-phosphocholine (extr) + 1.0 ADP (cytop) + 1.0 Orthophosphate (cytop) (TI3000287_cytmem__cytmem)
   1-Organyl-2-lyso-sn-glycero-3-phosphocholine [cytoplasmic] + ATP [cytoplasmic] + H2O [cytoplasmic] -> ADP [cytoplasmic] + Orthophosphate [cytoplasmic] + 1-Organyl-2-lyso-sn-glycero-3-phosphocholine [extracellular]
   Genes: EGW07209_1 or EGV96455_1 or EGV99622_1 or EGV99481_1 or I79_001236 or EGV98117_1 or EGW03364_1

886. 1.0 H2O (cytop) + 1.0 1-Organyl-2-lyso-sn-glycero-3-phosphocholine (extr) + 1.0 ATP (cytop) + 1.0 1-Acyl-sn-glycero-3-phosphocholine (cytop) => 1.0 1-Acyl-sn-glycero-3-phosphocholine (extr) + 1.0 ADP (cytop) + 1.0 Orthophosphate (cytop) + 1.0 1-Organyl-2-lyso-sn-glycero-3-phosphocholine (cytop) (TZ3102067_cytmem__cytmem)
   1-Acyl-sn-glycero-3-phosphocholine [cytoplasmic] + ATP [cytoplasmic] + 1-Organyl-2-lyso-sn-glycero-3-phosphocholine [extracellular] + H2O [cytoplasmic] -> 1-Acyl-sn-glycero-3-phosphocholine [extracellular] + ADP [cytoplasmic] + 1-Organyl-2-lyso-sn-glycero-3-phosphocholine [cytoplasmic] + Orthophosphate [cytoplasmic]
   Genes: EGW09017_1

887. 1.0 1-Organyl-2-lyso-sn-glycero-3-phosphocholine (extr) <=> 1.0 1-Organyl-2-lyso-sn-glycero-3-phosphocholine (cytop) (TR0002649_cytmem__cytmem)
   1-Organyl-2-lyso-sn-glycero-3-phosphocholine [extracellular] <-> 1-Organyl-2-lyso-sn-glycero-3-phosphocholine [cytoplasmic]
   Genes: EGW00708_1

888. 1.0 H2O (cytop) + 1.0 1-Organyl-2-lyso-sn-glycero-3-phosphocholine (extr) + 1.0 2-Acyl-sn-glycerol 3-phosphate (cytop) + 1.0 ATP (cytop) => 1.0 2-Acyl-sn-glycerol 3-phosphate (extr) + 1.0 ADP (cytop) + 1.0 Orthophosphate (cytop) + 1.0 1-Organyl-2-lyso-sn-glycero-3-phosphocholine (cytop) (TZ3101563_cytmem__cytmem)
   2-Acyl-sn-glycerol 3-phosphate [cytoplasmic] + ATP [cytoplasmic] + 1-Organyl-2-lyso-sn-glycero-3-phosphocholine [extracellular] + H2O [cytoplasmic] -> ADP [cytoplasmic] + 1-Organyl-2-lyso-sn-glycero-3-phosphocholine [cytoplasmic] + Orthophosphate [cytoplasmic] + 2-Acyl-sn-glycerol 3-phosphate [extracellular]
   Genes: EGW09017_1

889. 1.0 H2O (cytop) + 1.0 1-Organyl-2-lyso-sn-glycero-3-phosphocholine (extr) + 1.0 ATP (cytop) => 1.0 ADP (cytop) + 1.0 Orthophosphate (cytop) + 1.0 1-Organyl-2-lyso-sn-glycero-3-phosphocholine (cytop) (TO3001136_cytmem__cytmem)
   ATP [cytoplasmic] + 1-Organyl-2-lyso-sn-glycero-3-phosphocholine [extracellular] + H2O [cytoplasmic] -> ADP [cytoplasmic] + 1-Organyl-2-lyso-sn-glycero-3-phosphocholine [cytoplasmic] + Orthophosphate [cytoplasmic]
   Genes: EGW07209_1 or EGW13762_1 or EGV99622_1 or I79_001236 or EGV98117_1 or EGW09017_1 or EGW03364_1

890. 1.0 H2O (cytop) + 1.0 1-Organyl-2-lyso-sn-glycero-3-phosphocholine (extr) + 1.0 ATP (cytop) + 1.0 1-Acyl-sn-glycerol 3-phosphate (cytop) => 1.0 1-Acyl-sn-glycerol 3-phosphate (extr) + 1.0 ADP (cytop) + 1.0 Orthophosphate (cytop) + 1.0 1-Organyl-2-lyso-sn-glycero-3-phosphocholine (cytop) (TZ3101591_cytmem__cytmem)
   ATP [cytoplasmic] + 1-Organyl-2-lyso-sn-glycero-3-phosphocholine [extracellular] + H2O [cytoplasmic] + 1-Acyl-sn-glycerol 3-phosphate [cytoplasmic] -> ADP [cytoplasmic] + 1-Organyl-2-lyso-sn-glycero-3-phosphocholine [cytoplasmic] + Orthophosphate [cytoplasmic] + 1-Acyl-sn-glycerol 3-phosphate [extracellular]
   Genes: EGW09017_1

891. 1.0 H2O (cytop) + 1.0 Phosphatidylcholine (extr) + 1.0 Phosphatidylserine (cytop) + 1.0 ATP (cytop) => 1.0 Phosphatidylcholine (cytop) + 1.0 Phosphatidylserine (extr) + 1.0 ADP (cytop) + 1.0 Orthophosphate (cytop) (TZ3101051_cytmem__cytmem)
   Phosphatidylserine [cytoplasmic] + ATP [cytoplasmic] + Phosphatidylcholine [extracellular] + H2O [cytoplasmic] -> Phosphatidylserine [extracellular] + ADP [cytoplasmic] + Phosphatidylcholine [cytoplasmic] + Orthophosphate [cytoplasmic]
   Genes: EGW09017_1

892. 1.0 H2O (cytop) + 1.0 Phosphatidylcholine (cytop) + 1.0 ATP (cytop) + 1.0 Cardiolipin (extr) => 1.0 Phosphatidylcholine (extr) + 1.0 Cardiolipin (cytop) + 1.0 ADP (cytop) + 1.0 Orthophosphate (cytop) (TZ3100118_cytmem__cytmem)
   Cardiolipin [extracellular] + Phosphatidylcholine [cytoplasmic] + ATP [cytoplasmic] + H2O [cytoplasmic] -> ADP [cytoplasmic] + Cardiolipin [cytoplasmic] + Orthophosphate [cytoplasmic] + Phosphatidylcholine [extracellular]
   Genes: EGV98117_1 or EGW07890_1

893. 1.0 Phosphatidylcholine (cytop) + 1.0 H2O (cytop) + 1.0 ATP (cytop) + 1.0 1-(1-Alkenyl)-sn-glycero-3-phosphoethanolamine (extr) => 1.0 Phosphatidylcholine (extr) + 1.0 1-(1-Alkenyl)-sn-glycero-3-phosphoethanolamine (cytop) + 1.0 ADP (cytop) + 1.0 Orthophosphate (cytop) (TZ3104481_cytmem__cytmem)
   Phosphatidylcholine [cytoplasmic] + 1-(1-Alkenyl)-sn-glycero-3-phosphoethanolamine [extracellular] + ATP [cytoplasmic] + H2O [cytoplasmic] -> ADP [cytoplasmic] + Orthophosphate [cytoplasmic] + Phosphatidylcholine [extracellular] + 1-(1-Alkenyl)-sn-glycero-3-phosphoethanolamine [cytoplasmic]
   Genes: EGW09017_1

894. 1.0 Phosphatidylcholine (cytop) + 1.0 H2O (cytop) + 1.0 ATP (cytop) + 1.0 Cardiolipin (extr) => 1.0 Phosphatidylcholine (extr) + 1.0 Cardiolipin (cytop) + 1.0 ADP (cytop) + 1.0 Orthophosphate (cytop) (TZ3100119_cytmem__cytmem)
   Cardiolipin [extracellular] + Phosphatidylcholine [cytoplasmic] + ATP [cytoplasmic] + H2O [cytoplasmic] -> ADP [cytoplasmic] + Cardiolipin [cytoplasmic] + Orthophosphate [cytoplasmic] + Phosphatidylcholine [extracellular]
   Genes: EGV98117_1 or EGW07890_1

895. 1.0 H2O (cytop) + 1.0 O-Alkylglycerone phosphate (cytop) + 1.0 ATP (cytop) + 1.0 Cardiolipin (extr) => 1.0 O-Alkylglycerone phosphate (extr) + 1.0 Cardiolipin (cytop) + 1.0 ADP (cytop) + 1.0 Orthophosphate (cytop) (TZ3100088_cytmem__cytmem)
   Cardiolipin [extracellular] + O-Alkylglycerone phosphate [cytoplasmic] + ATP [cytoplasmic] + H2O [cytoplasmic] -> ADP [cytoplasmic] + Cardiolipin [cytoplasmic] + Orthophosphate [cytoplasmic] + O-Alkylglycerone phosphate [extracellular]
   Genes: EGV98117_1 or EGW07890_1

896. 1.0 H2O (cytop) + 1.0 O-Alkylglycerone phosphate (extr) + 1.0 ATP (cytop) => 1.0 O-Alkylglycerone phosphate (cytop) + 1.0 ADP (cytop) + 1.0 Orthophosphate (cytop) (TO3001121_cytmem__cytmem)
   ATP [cytoplasmic] + O-Alkylglycerone phosphate [extracellular] + H2O [cytoplasmic] -> ADP [cytoplasmic] + O-Alkylglycerone phosphate [cytoplasmic] + Orthophosphate [cytoplasmic]
   Genes: EGW07209_1 or EGW13762_1 or EGV99622_1 or I79_001236 or EGV98117_1 or EGW09017_1 or EGW03364_1

897. 1.0 H2O (cytop) + 1.0 O-Alkylglycerone phosphate (cytop) + 1.0 ATP (cytop) => 1.0 O-Alkylglycerone phosphate (extr) + 1.0 ADP (cytop) + 1.0 Orthophosphate (cytop) (TI3000272_cytmem__cytmem)
   O-Alkylglycerone phosphate [cytoplasmic] + ATP [cytoplasmic] + H2O [cytoplasmic] -> ADP [cytoplasmic] + Orthophosphate [cytoplasmic] + O-Alkylglycerone phosphate [extracellular]
   Genes: EGW07209_1 or EGV96455_1 or EGV99622_1 or EGV99481_1 or I79_001236 or EGV98117_1 or EGW03364_1

898. 1.0 H2O (cytop) + 1.0 O-Alkylglycerone phosphate (extr) + 1.0 ATP (cytop) + 1.0 1-Acyl-sn-glycerol 3-phosphate (cytop) => 1.0 1-Acyl-sn-glycerol 3-phosphate (extr) + 1.0 O-Alkylglycerone phosphate (cytop) + 1.0 ADP (cytop) + 1.0 Orthophosphate (cytop) (TZ3101576_cytmem__cytmem)
   ATP [cytoplasmic] + O-Alkylglycerone phosphate [extracellular] + H2O [cytoplasmic] + 1-Acyl-sn-glycerol 3-phosphate [cytoplasmic] -> ADP [cytoplasmic] + O-Alkylglycerone phosphate [cytoplasmic] + Orthophosphate [cytoplasmic] + 1-Acyl-sn-glycerol 3-phosphate [extracellular]
   Genes: EGW09017_1

899. 1.0 H2O (cytop) + 1.0 O-Alkylglycerone phosphate (cytop) + 1.0 ATP (cytop) + 1.0 Cardiolipin (extr) => 1.0 O-Alkylglycerone phosphate (extr) + 1.0 Cardiolipin (cytop) + 1.0 ADP (cytop) + 1.0 Orthophosphate (cytop) (TZ3100089_cytmem__cytmem)
   Cardiolipin [extracellular] + O-Alkylglycerone phosphate [cytoplasmic] + ATP [cytoplasmic] + H2O [cytoplasmic] -> ADP [cytoplasmic] + Cardiolipin [cytoplasmic] + Orthophosphate [cytoplasmic] + O-Alkylglycerone phosphate [extracellular]
   Genes: EGV98117_1 or EGW07890_1

900. 1.0 H2O (cytop) + 1.0 O-Alkylglycerone phosphate (extr) + 1.0 2-Acyl-sn-glycero-3-phosphoethanolamine (cytop) + 1.0 ATP (cytop) => 1.0 2-Acyl-sn-glycero-3-phosphoethanolamine (extr) + 1.0 O-Alkylglycerone phosphate (cytop) + 1.0 ADP (cytop) + 1.0 Orthophosphate (cytop) (TZ3102024_cytmem__cytmem)
   2-Acyl-sn-glycero-3-phosphoethanolamine [cytoplasmic] + ATP [cytoplasmic] + O-Alkylglycerone phosphate [extracellular] + H2O [cytoplasmic] -> ADP [cytoplasmic] + O-Alkylglycerone phosphate [cytoplasmic] + Orthophosphate [cytoplasmic] + 2-Acyl-sn-glycero-3-phosphoethanolamine [extracellular]
   Genes: EGW09017_1

901. 1.0 H2O (vacu) + 1.0 O-Alkylglycerone phosphate (cytop) + 1.0 ATP (vacu) => 1.0 O-Alkylglycerone phosphate (vacu) + 1.0 ADP (vacu) + 1.0 Orthophosphate (vacu) (TO3001121_vacmem__vacmem)
   ATP [vacuole] + O-Alkylglycerone phosphate [cytoplasmic] + H2O [vacuole] -> ADP [vacuole] + O-Alkylglycerone phosphate [vacuole] + Orthophosphate [vacuole]
   Genes: EGW13762_1

902. 1.0 H2O (vacu) + 1.0 O-Alkylglycerone phosphate (vacu) + 1.0 ATP (vacu) + 1.0 H+ (cytop) => 1.0 O-Alkylglycerone phosphate (cytop) + 1.0 H+ (vacu) + 1.0 ADP (vacu) + 1.0 Orthophosphate (vacu) (TZ3101347_vacmem__vacmem)
   ATP [vacuole] + O-Alkylglycerone phosphate [vacuole] + H2O [vacuole] + H+ [cytoplasmic] -> O-Alkylglycerone phosphate [cytoplasmic] + ADP [vacuole] + Orthophosphate [vacuole] + H+ [vacuole]
   Genes: EGV96455_1

903. 1.0 O-Alkylglycerone phosphate (extr) <=> 1.0 O-Alkylglycerone phosphate (cytop) (TR0012375_cytmem__cytmem)
   O-Alkylglycerone phosphate [extracellular] <-> O-Alkylglycerone phosphate [cytoplasmic]
   Genes: EGW00708_1

904. 1.0 H2O (vacu) + 1.0 O-Alkylglycerone phosphate (cytop) + 1.0 ATP (vacu) + 1.0 H+ (vacu) => 1.0 O-Alkylglycerone phosphate (vacu) + 1.0 ADP (vacu) + 1.0 Orthophosphate (vacu) + 1.0 H+ (cytop) (TZ3100035_vacmem__vacmem)
   ATP [vacuole] + O-Alkylglycerone phosphate [cytoplasmic] + H2O [vacuole] + H+ [vacuole] -> ADP [vacuole] + O-Alkylglycerone phosphate [vacuole] + Orthophosphate [vacuole] + H+ [cytoplasmic]
   Genes: EGV93062_1 or EGV96455_1 or EGW13762_1

905. 1.0 H2O (vacu) + 1.0 O-Alkylglycerone phosphate (vacu) + 1.0 ATP (vacu) => 1.0 O-Alkylglycerone phosphate (cytop) + 1.0 ADP (vacu) + 1.0 Orthophosphate (vacu) (TI3000272_vacmem__vacmem)
   ATP [vacuole] + O-Alkylglycerone phosphate [vacuole] + H2O [vacuole] -> O-Alkylglycerone phosphate [cytoplasmic] + ADP [vacuole] + Orthophosphate [vacuole]
   Genes: EGV96455_1 or I79_001140

906. 1.0 H2O (cytop) + 1.0 O-Alkylglycerone phosphate (cytop) + 1.0 ATP (cytop) + 1.0 H+ (extr) => 1.0 O-Alkylglycerone phosphate (extr) + 1.0 H+ (cytop) + 1.0 ADP (cytop) + 1.0 Orthophosphate (cytop) (TZ3101347_cytmem__cytmem)
   O-Alkylglycerone phosphate [cytoplasmic] + H+ [extracellular] + ATP [cytoplasmic] + H2O [cytoplasmic] -> ADP [cytoplasmic] + Orthophosphate [cytoplasmic] + O-Alkylglycerone phosphate [extracellular] + H+ [cytoplasmic]
   Genes: EGW14664_1 or EGV96455_1 or EGV98117_1

907. 1.0 H2O (cytop) + 1.0 O-Alkylglycerone phosphate (extr) + 1.0 ATP (cytop) + 1.0 H+ (cytop) => 1.0 O-Alkylglycerone phosphate (cytop) + 1.0 ADP (cytop) + 1.0 Orthophosphate (cytop) + 1.0 H+ (extr) (TZ3100035_cytmem__cytmem)
   ATP [cytoplasmic] + O-Alkylglycerone phosphate [extracellular] + H2O [cytoplasmic] + H+ [cytoplasmic] -> ADP [cytoplasmic] + O-Alkylglycerone phosphate [cytoplasmic] + H+ [extracellular] + Orthophosphate [cytoplasmic]
   Genes: EGW14664_1 or EGV93062_1 or EGV96455_1 or EGW13762_1 or EGV99622_1 or EGV98117_1

908. 1.0 H2O (cytop) + 1.0 O-Alkylglycerone phosphate (extr) + 1.0 ATP (cytop) + 1.0 1-Acyl-sn-glycero-3-phosphocholine (cytop) => 1.0 O-Alkylglycerone phosphate (cytop) + 1.0 1-Acyl-sn-glycero-3-phosphocholine (extr) + 1.0 ADP (cytop) + 1.0 Orthophosphate (cytop) (TZ3102052_cytmem__cytmem)
   1-Acyl-sn-glycero-3-phosphocholine [cytoplasmic] + ATP [cytoplasmic] + O-Alkylglycerone phosphate [extracellular] + H2O [cytoplasmic] -> 1-Acyl-sn-glycero-3-phosphocholine [extracellular] + ADP [cytoplasmic] + O-Alkylglycerone phosphate [cytoplasmic] + Orthophosphate [cytoplasmic]
   Genes: EGW09017_1

909. 1.0 O-Alkylglycerone phosphate (extr) => 1.0 O-Alkylglycerone phosphate (cytop) (TO0012375_cytmem__cytmem)
   O-Alkylglycerone phosphate [extracellular] -> O-Alkylglycerone phosphate [cytoplasmic]
   Genes: EGW12679_1 or EGW14079_1 or EGV92215_1 or EGW11616_1

910. 1.0 H2O (cytop) + 1.0 O-Alkylglycerone phosphate (extr) + 1.0 2-Acyl-sn-glycero-3-phosphocholine (cytop) + 1.0 ATP (cytop) => 1.0 2-Acyl-sn-glycero-3-phosphocholine (extr) + 1.0 O-Alkylglycerone phosphate (cytop) + 1.0 ADP (cytop) + 1.0 Orthophosphate (cytop) (TZ3101604_cytmem__cytmem)
   2-Acyl-sn-glycero-3-phosphocholine [cytoplasmic] + ATP [cytoplasmic] + O-Alkylglycerone phosphate [extracellular] + H2O [cytoplasmic] -> 2-Acyl-sn-glycero-3-phosphocholine [extracellular] + ADP [cytoplasmic] + O-Alkylglycerone phosphate [cytoplasmic] + Orthophosphate [cytoplasmic]
   Genes: EGW09017_1

911. 1.0 H2O (cytop) + 1.0 O-Alkylglycerone phosphate (extr) + 1.0 ATP (cytop) + 1.0 1-Acyl-sn-glycero-3-phosphoethanolamine (cytop) => 1.0 1-Acyl-sn-glycero-3-phosphoethanolamine (extr) + 1.0 O-Alkylglycerone phosphate (cytop) + 1.0 ADP (cytop) + 1.0 Orthophosphate (cytop) (TZ3102080_cytmem__cytmem)
   1-Acyl-sn-glycero-3-phosphoethanolamine [cytoplasmic] + ATP [cytoplasmic] + O-Alkylglycerone phosphate [extracellular] + H2O [cytoplasmic] -> 1-Acyl-sn-glycero-3-phosphoethanolamine [extracellular] + ADP [cytoplasmic] + O-Alkylglycerone phosphate [cytoplasmic] + Orthophosphate [cytoplasmic]
   Genes: EGW09017_1

912. 1.0 H2O (cytop) + 1.0 2-Acyl-sn-glycerol 3-phosphate (cytop) + 1.0 ATP (cytop) + 1.0 1-Radyl-2-acyl-sn-glycero-3-phosphocholine (extr) => 1.0 2-Acyl-sn-glycerol 3-phosphate (extr) + 1.0 ADP (cytop) + 1.0 Orthophosphate (cytop) + 1.0 1-Radyl-2-acyl-sn-glycero-3-phosphocholine (cytop) (TZ3101551_cytmem__cytmem)
   1-Radyl-2-acyl-sn-glycero-3-phosphocholine [extracellular] + 2-Acyl-sn-glycerol 3-phosphate [cytoplasmic] + ATP [cytoplasmic] + H2O [cytoplasmic] -> 1-Radyl-2-acyl-sn-glycero-3-phosphocholine [cytoplasmic] + ADP [cytoplasmic] + Orthophosphate [cytoplasmic] + 2-Acyl-sn-glycerol 3-phosphate [extracellular]
   Genes: EGW09017_1

913. 1.0 H2O (cytop) + 1.0 2-Acyl-sn-glycerol 3-phosphate (cytop) + 1.0 ATP (cytop) + 1.0 Phosphatidylglycerol (extr) => 1.0 2-Acyl-sn-glycerol 3-phosphate (extr) + 1.0 ADP (cytop) + 1.0 Orthophosphate (cytop) + 1.0 Phosphatidylglycerol (cytop) (TZ3101556_cytmem__cytmem)
   2-Acyl-sn-glycerol 3-phosphate [cytoplasmic] + Phosphatidylglycerol [extracellular] + ATP [cytoplasmic] + H2O [cytoplasmic] -> ADP [cytoplasmic] + Phosphatidylglycerol [cytoplasmic] + Orthophosphate [cytoplasmic] + 2-Acyl-sn-glycerol 3-phosphate [extracellular]
   Genes: EGW09017_1

914. 1.0 H2O (cytop) + 1.0 ATP (cytop) + 1.0 Cardiolipin (extr) + 1.0 H+ (cytop) => 1.0 Cardiolipin (cytop) + 1.0 ADP (cytop) + 1.0 Orthophosphate (cytop) + 1.0 H+ (extr) (TZ3101440_cytmem__cytmem)
   Cardiolipin [extracellular] + ATP [cytoplasmic] + H2O [cytoplasmic] + H+ [cytoplasmic] -> ADP [cytoplasmic] + Cardiolipin [cytoplasmic] + H+ [extracellular] + Orthophosphate [cytoplasmic]
   Genes: EGW13762_1

915. 1.0 H2O (cytop) + 1.0 ATP (cytop) + 1.0 Cardiolipin (extr) => 1.0 Cardiolipin (cytop) + 1.0 ADP (cytop) + 1.0 Orthophosphate (cytop) (TO3000363_cytmem__cytmem)
   Cardiolipin [extracellular] + ATP [cytoplasmic] + H2O [cytoplasmic] -> ADP [cytoplasmic] + Cardiolipin [cytoplasmic] + Orthophosphate [cytoplasmic]
   Genes: EGW11621_1 or EGV95847_1 or EGW14345_1 or EGW08752_1

916. 1.0 H2O (cytop) + 1.0 Phosphatidylserine (cytop) + 1.0 ATP (cytop) + 1.0 Cardiolipin (extr) => 1.0 Phosphatidylserine (extr) + 1.0 Cardiolipin (cytop) + 1.0 ADP (cytop) + 1.0 Orthophosphate (cytop) (TZ3100205_cytmem__cytmem)
   Phosphatidylserine [cytoplasmic] + Cardiolipin [extracellular] + ATP [cytoplasmic] + H2O [cytoplasmic] -> Phosphatidylserine [extracellular] + ADP [cytoplasmic] + Cardiolipin [cytoplasmic] + Orthophosphate [cytoplasmic]
   Genes: EGV98117_1 or EGW07890_1

917. 1.0 H2O (cytop) + 1.0 Phosphatidylserine (cytop) + 1.0 ATP (cytop) + 1.0 Cardiolipin (extr) => 1.0 Phosphatidylserine (extr) + 1.0 Cardiolipin (cytop) + 1.0 ADP (cytop) + 1.0 Orthophosphate (cytop) (TZ3100206_cytmem__cytmem)
   Phosphatidylserine [cytoplasmic] + Cardiolipin [extracellular] + ATP [cytoplasmic] + H2O [cytoplasmic] -> Phosphatidylserine [extracellular] + ADP [cytoplasmic] + Cardiolipin [cytoplasmic] + Orthophosphate [cytoplasmic]
   Genes: EGV98117_1 or EGW07890_1

918. 1.0 H2O (cytop) + 1.0 Phosphatidylserine (cytop) + 1.0 ATP (cytop) + 1.0 Cardiolipin (extr) => 1.0 Phosphatidylserine (extr) + 1.0 Cardiolipin (cytop) + 1.0 ADP (cytop) + 1.0 Orthophosphate (cytop) (TZ3100204_cytmem__cytmem)
   Phosphatidylserine [cytoplasmic] + Cardiolipin [extracellular] + ATP [cytoplasmic] + H2O [cytoplasmic] -> Phosphatidylserine [extracellular] + ADP [cytoplasmic] + Cardiolipin [cytoplasmic] + Orthophosphate [cytoplasmic]
   Genes: EGV98117_1 or EGW07890_1

919. 1.0 H2O (cytop) + 1.0 Phosphatidylserine (cytop) + 1.0 ATP (cytop) + 1.0 Cardiolipin (extr) => 1.0 Phosphatidylserine (extr) + 1.0 Cardiolipin (cytop) + 1.0 ADP (cytop) + 1.0 Orthophosphate (cytop) (TZ3100203_cytmem__cytmem)
   Phosphatidylserine [cytoplasmic] + Cardiolipin [extracellular] + ATP [cytoplasmic] + H2O [cytoplasmic] -> Phosphatidylserine [extracellular] + ADP [cytoplasmic] + Cardiolipin [cytoplasmic] + Orthophosphate [cytoplasmic]
   Genes: EGV98117_1 or EGW07890_1

920. 1.0 H2O (cytop) + 1.0 2-Acetyl-1-alkyl-sn-glycero-3-phosphocholine (extr) + 1.0 ATP (cytop) + 1.0 2-Acyl-sn-glycero-3-phosphoethanolamine (cytop) => 1.0 2-Acyl-sn-glycero-3-phosphoethanolamine (extr) + 1.0 2-Acetyl-1-alkyl-sn-glycero-3-phosphocholine (cytop) + 1.0 ADP (cytop) + 1.0 Orthophosphate (cytop) (TZ3102041_cytmem__cytmem)
   2-Acetyl-1-alkyl-sn-glycero-3-phosphocholine [extracellular] + 2-Acyl-sn-glycero-3-phosphoethanolamine [cytoplasmic] + ATP [cytoplasmic] + H2O [cytoplasmic] -> ADP [cytoplasmic] + 2-Acetyl-1-alkyl-sn-glycero-3-phosphocholine [cytoplasmic] + Orthophosphate [cytoplasmic] + 2-Acyl-sn-glycero-3-phosphoethanolamine [extracellular]
   Genes: EGW09017_1

921. 1.0 H2O (cytop) + 1.0 2-Acetyl-1-alkyl-sn-glycero-3-phosphocholine (extr) + 1.0 ATP (cytop) + 1.0 1-Acyl-sn-glycerol 3-phosphate (cytop) => 1.0 2-Acetyl-1-alkyl-sn-glycero-3-phosphocholine (cytop) + 1.0 1-Acyl-sn-glycerol 3-phosphate (extr) + 1.0 ADP (cytop) + 1.0 Orthophosphate (cytop) (TZ3101593_cytmem__cytmem)
   2-Acetyl-1-alkyl-sn-glycero-3-phosphocholine [extracellular] + ATP [cytoplasmic] + H2O [cytoplasmic] + 1-Acyl-sn-glycerol 3-phosphate [cytoplasmic] -> ADP [cytoplasmic] + 2-Acetyl-1-alkyl-sn-glycero-3-phosphocholine [cytoplasmic] + Orthophosphate [cytoplasmic] + 1-Acyl-sn-glycerol 3-phosphate [extracellular]
   Genes: EGW09017_1

922. 1.0 H2O (cytop) + 1.0 2-Acetyl-1-alkyl-sn-glycero-3-phosphocholine (extr) + 1.0 ATP (cytop) => 1.0 2-Acetyl-1-alkyl-sn-glycero-3-phosphocholine (cytop) + 1.0 ADP (cytop) + 1.0 Orthophosphate (cytop) (TO3001137_cytmem__cytmem)
   2-Acetyl-1-alkyl-sn-glycero-3-phosphocholine [extracellular] + ATP [cytoplasmic] + H2O [cytoplasmic] -> ADP [cytoplasmic] + 2-Acetyl-1-alkyl-sn-glycero-3-phosphocholine [cytoplasmic] + Orthophosphate [cytoplasmic]
   Genes: EGW07209_1 or EGW13762_1 or EGV99622_1 or I79_001236 or EGV98117_1 or EGW09017_1 or EGW03364_1

923. 1.0 Phosphatidylserine (cytop) <=> 1.0 Phosphatidylserine (vacu) (TR0015555_vacmem__vacmem)
   Phosphatidylserine [cytoplasmic] <-> Phosphatidylserine [vacuole]
   Genes: EGW10823_1

924. 1.0 H2O (vacu) + 1.0 Phosphatidylserine (vacu) + 1.0 ATP (vacu) => 1.0 Phosphatidylserine (cytop) + 1.0 ADP (vacu) + 1.0 Orthophosphate (vacu) (TI3000293_vacmem__vacmem)
   ATP [vacuole] + Phosphatidylserine [vacuole] + H2O [vacuole] -> Phosphatidylserine [cytoplasmic] + ADP [vacuole] + Orthophosphate [vacuole]
   Genes: EGV96455_1 or I79_001140

925. 1.0 H2O (vacu) + 1.0 Phosphatidylserine (cytop) + 1.0 ATP (vacu) + 1.0 H+ (vacu) => 1.0 Phosphatidylserine (vacu) + 1.0 ADP (vacu) + 1.0 Orthophosphate (vacu) + 1.0 H+ (cytop) (TZ3100058_vacmem__vacmem)
   ATP [vacuole] + Phosphatidylserine [cytoplasmic] + H2O [vacuole] + H+ [vacuole] -> Phosphatidylserine [vacuole] + ADP [vacuole] + Orthophosphate [vacuole] + H+ [cytoplasmic]
   Genes: EGV93062_1 or EGV96455_1 or EGW13762_1

926. 1.0 H2O (vacu) + 1.0 Phosphatidylserine (vacu) + 1.0 ATP (vacu) + 1.0 H+ (cytop) => 1.0 Phosphatidylserine (cytop) + 1.0 H+ (vacu) + 1.0 ADP (vacu) + 1.0 Orthophosphate (vacu) (TZ3101370_vacmem__vacmem)
   ATP [vacuole] + Phosphatidylserine [vacuole] + H2O [vacuole] + H+ [cytoplasmic] -> Phosphatidylserine [cytoplasmic] + ADP [vacuole] + Orthophosphate [vacuole] + H+ [vacuole]
   Genes: EGV96455_1

927. 1.0 H2O (cytop) + 1.0 Phosphatidylserine (cytop) + 1.0 ATP (cytop) + 1.0 1-Radyl-2-acyl-sn-glycero-3-phosphocholine (extr) => 1.0 Phosphatidylserine (extr) + 1.0 ADP (cytop) + 1.0 Orthophosphate (cytop) + 1.0 1-Radyl-2-acyl-sn-glycero-3-phosphocholine (cytop) (TZ3106838_cytmem__cytmem)
   1-Radyl-2-acyl-sn-glycero-3-phosphocholine [extracellular] + Phosphatidylserine [cytoplasmic] + ATP [cytoplasmic] + H2O [cytoplasmic] -> 1-Radyl-2-acyl-sn-glycero-3-phosphocholine [cytoplasmic] + Phosphatidylserine [extracellular] + ADP [cytoplasmic] + Orthophosphate [cytoplasmic]
   Genes: EGW09017_1

928. 1.0 H2O (vacu) + 1.0 Phosphatidylserine (cytop) + 1.0 ATP (vacu) => 1.0 Phosphatidylserine (vacu) + 1.0 ADP (vacu) + 1.0 Orthophosphate (vacu) (TO3001142_vacmem__vacmem)
   ATP [vacuole] + Phosphatidylserine [cytoplasmic] + H2O [vacuole] -> Phosphatidylserine [vacuole] + ADP [vacuole] + Orthophosphate [vacuole]
   Genes: EGW13762_1

929. 1.0 Phosphatidylserine (cytop) <=> 1.0 Phosphatidylserine (vacu) (TR0011455_vacmem__vacmem)
   Phosphatidylserine [cytoplasmic] <-> Phosphatidylserine [vacuole]
   Genes: EGW10823_1

930. 1.0 H2O (cytop) + 1.0 2-Acyl-sn-glycero-3-phosphocholine (cytop) + 1.0 ATP (cytop) + 1.0 1-Radyl-2-acyl-sn-glycero-3-phosphocholine (extr) => 1.0 2-Acyl-sn-glycero-3-phosphocholine (extr) + 1.0 ADP (cytop) + 1.0 Orthophosphate (cytop) + 1.0 1-Radyl-2-acyl-sn-glycero-3-phosphocholine (cytop) (TZ3101607_cytmem__cytmem)
   1-Radyl-2-acyl-sn-glycero-3-phosphocholine [extracellular] + 2-Acyl-sn-glycero-3-phosphocholine [cytoplasmic] + ATP [cytoplasmic] + H2O [cytoplasmic] -> 2-Acyl-sn-glycero-3-phosphocholine [extracellular] + 1-Radyl-2-acyl-sn-glycero-3-phosphocholine [cytoplasmic] + ADP [cytoplasmic] + Orthophosphate [cytoplasmic]
   Genes: EGW09017_1

931. 1.0 H2O (cytop) + 1.0 ATP (cytop) + 1.0 1-(1-Alkenyl)-sn-glycero-3-phosphoethanolamine (extr) + 1.0 H+ (cytop) => 1.0 1-(1-Alkenyl)-sn-glycero-3-phosphoethanolamine (cytop) + 1.0 ADP (cytop) + 1.0 Orthophosphate (cytop) + 1.0 H+ (extr) (TZ3100033_cytmem__cytmem)
   1-(1-Alkenyl)-sn-glycero-3-phosphoethanolamine [extracellular] + ATP [cytoplasmic] + H2O [cytoplasmic] + H+ [cytoplasmic] -> ADP [cytoplasmic] + H+ [extracellular] + Orthophosphate [cytoplasmic] + 1-(1-Alkenyl)-sn-glycero-3-phosphoethanolamine [cytoplasmic]
   Genes: EGW14664_1 or EGV93062_1 or EGV96455_1 or EGW13762_1 or EGV99622_1 or EGV98117_1

932. 1.0 H2O (cytop) + 1.0 ATP (cytop) + 1.0 1-(1-Alkenyl)-sn-glycero-3-phosphoethanolamine (extr) + 1.0 1-Acyl-sn-glycero-3-phosphoethanolamine (cytop) => 1.0 1-Acyl-sn-glycero-3-phosphoethanolamine (extr) + 1.0 1-(1-Alkenyl)-sn-glycero-3-phosphoethanolamine (cytop) + 1.0 ADP (cytop) + 1.0 Orthophosphate (cytop) (TZ3102078_cytmem__cytmem)
   1-(1-Alkenyl)-sn-glycero-3-phosphoethanolamine [extracellular] + 1-Acyl-sn-glycero-3-phosphoethanolamine [cytoplasmic] + ATP [cytoplasmic] + H2O [cytoplasmic] -> 1-Acyl-sn-glycero-3-phosphoethanolamine [extracellular] + ADP [cytoplasmic] + Orthophosphate [cytoplasmic] + 1-(1-Alkenyl)-sn-glycero-3-phosphoethanolamine [cytoplasmic]
   Genes: EGW09017_1

933. 1.0 H2O (cytop) + 1.0 ATP (cytop) + 1.0 1-(1-Alkenyl)-sn-glycero-3-phosphoethanolamine (extr) + 1.0 1-Acyl-sn-glycero-3-phosphocholine (cytop) => 1.0 1-(1-Alkenyl)-sn-glycero-3-phosphoethanolamine (cytop) + 1.0 1-Acyl-sn-glycero-3-phosphocholine (extr) + 1.0 ADP (cytop) + 1.0 Orthophosphate (cytop) (TZ3102050_cytmem__cytmem)
   1-Acyl-sn-glycero-3-phosphocholine [cytoplasmic] + 1-(1-Alkenyl)-sn-glycero-3-phosphoethanolamine [extracellular] + ATP [cytoplasmic] + H2O [cytoplasmic] -> 1-Acyl-sn-glycero-3-phosphocholine [extracellular] + ADP [cytoplasmic] + Orthophosphate [cytoplasmic] + 1-(1-Alkenyl)-sn-glycero-3-phosphoethanolamine [cytoplasmic]
   Genes: EGW09017_1

934. 1.0 H2O (cytop) + 1.0 ATP (cytop) + 1.0 1-Acyl-sn-glycero-3-phosphoethanolamine (cytop) + 1.0 1-Radyl-2-acyl-sn-glycero-3-phosphocholine (extr) => 1.0 1-Acyl-sn-glycero-3-phosphoethanolamine (extr) + 1.0 ADP (cytop) + 1.0 Orthophosphate (cytop) + 1.0 1-Radyl-2-acyl-sn-glycero-3-phosphocholine (cytop) (TZ3102083_cytmem__cytmem)
   1-Radyl-2-acyl-sn-glycero-3-phosphocholine [extracellular] + 1-Acyl-sn-glycero-3-phosphoethanolamine [cytoplasmic] + ATP [cytoplasmic] + H2O [cytoplasmic] -> 1-Radyl-2-acyl-sn-glycero-3-phosphocholine [cytoplasmic] + 1-Acyl-sn-glycero-3-phosphoethanolamine [extracellular] + ADP [cytoplasmic] + Orthophosphate [cytoplasmic]
   Genes: EGW09017_1

935. 1.0 H2O (cytop) + 1.0 ATP (cytop) + 1.0 Phosphatidylglycerol (extr) + 1.0 1-Acyl-sn-glycero-3-phosphoethanolamine (cytop) => 1.0 1-Acyl-sn-glycero-3-phosphoethanolamine (extr) + 1.0 ADP (cytop) + 1.0 Orthophosphate (cytop) + 1.0 Phosphatidylglycerol (cytop) (TZ3102088_cytmem__cytmem)
   Phosphatidylglycerol [extracellular] + 1-Acyl-sn-glycero-3-phosphoethanolamine [cytoplasmic] + ATP [cytoplasmic] + H2O [cytoplasmic] -> 1-Acyl-sn-glycero-3-phosphoethanolamine [extracellular] + ADP [cytoplasmic] + Phosphatidylglycerol [cytoplasmic] + Orthophosphate [cytoplasmic]
   Genes: EGW09017_1

936. 1.0 Adenosine (extr) => 1.0 Adenosine (cytop) (TO0000182_cytmem__cytmem)
   Adenosine [extracellular] -> Adenosine [cytoplasmic]
   Genes: EGW02393_1 or EGV99338_1 or I79_000171 or EGV93760_1 or EGW01345_1

937. 1.0 11beta-Hydroxysteroid (extr) + 1.0 H+ (extr) => 1.0 11beta-Hydroxysteroid (cytop) + 1.0 H+ (cytop) (TO1011805_cytmem__cytmem)
   11beta-Hydroxysteroid [extracellular] + H+ [extracellular] -> 11beta-Hydroxysteroid [cytoplasmic] + H+ [cytoplasmic]
   Genes: EGV91846_1

938. 1.0 Guanosine (extr) => 1.0 Guanosine (cytop) (TO0000311_cytmem__cytmem)
   Guanosine [extracellular] -> Guanosine [cytoplasmic]
   Genes: EGW02393_1 or EGV99338_1 or I79_000171 or EGV93760_1 or EGW01345_1

939. 1.0 3-Keto-4-methylzymosterol (extr) + 1.0 H+ (extr) => 1.0 3-Keto-4-methylzymosterol (cytop) + 1.0 H+ (cytop) (TO1014552_cytmem__cytmem)
   H+ [extracellular] + 3-Keto-4-methylzymosterol [extracellular] -> 3-Keto-4-methylzymosterol [cytoplasmic] + H+ [cytoplasmic]
   Genes: EGV91846_1

940. 1.0 Deoxyadenosine (extr) => 1.0 Deoxyadenosine (cytop) (TO0000438_cytmem__cytmem)
   Deoxyadenosine [extracellular] -> Deoxyadenosine [cytoplasmic]
   Genes: EGW02393_1 or EGV99338_1 or I79_000171 or EGV93760_1

941. 1.0 ITP (cytop) => 1.0 ITP (vacu) (TO0000068_vacmem__vacmem)
   ITP [cytoplasmic] -> ITP [vacuole]
   Genes: EGW03435_1 or EGW10871_1

942. 1.0 D-Galactose (extr) + 1.0 H+ (extr) => 1.0 D-Galactose (cytop) + 1.0 H+ (cytop) (TO1000108_cytmem__cytmem)
   H+ [extracellular] + D-Galactose [extracellular] -> D-Galactose [cytoplasmic] + H+ [cytoplasmic]
   Genes: EGV98259_1

943. 1.0 Pyridoxine (extr) => 1.0 Pyridoxine (cytop) (TO0000263_cytmem__cytmem)
   Pyridoxine [extracellular] -> Pyridoxine [cytoplasmic]
   Genes: EGW05742_1 or EGW05741_1

944. 1.0 Folinic acid (extr) => 1.0 Folinic acid (cytop) (TO0002197_cytmem__cytmem)
   Folinic acid [extracellular] -> Folinic acid [cytoplasmic]
   Genes: EGW05742_1 or EGW05741_1

945. 1.0 Deoxyinosine (extr) => 1.0 Deoxyinosine (cytop) (TO0003279_cytmem__cytmem)
   Deoxyinosine [extracellular] -> Deoxyinosine [cytoplasmic]
   Genes: EGW02393_1 or EGV99338_1 or I79_000171 or EGV93760_1

946. 1.0 Biotin (extr) => 1.0 Biotin (cytop) (TO0000104_cytmem__cytmem)
   Biotin [extracellular] -> Biotin [cytoplasmic]
   Genes: EGW05742_1 or EGW05741_1

947. 1.0 CoA (cytop) + 1.0 H+ (extr) <=> 1.0 CoA (extr) + 1.0 H+ (cytop) (TR2000010_cytmem__cytmem)
   CoA [cytoplasmic] + H+ [extracellular] <-> CoA [extracellular] + H+ [cytoplasmic]
   Genes: EGW03714_1

948. 1.0 Deoxyadenosine (extr) + 1.0 H+ (extr) => 1.0 H+ (cytop) + 1.0 Deoxyadenosine (cytop) (TO1000438_cytmem__cytmem)
   Deoxyadenosine [extracellular] + H+ [extracellular] -> Deoxyadenosine [cytoplasmic] + H+ [cytoplasmic]
   Genes: EGV93666_1 or EGW08315_1

949. 1.0 Ribonucleoside diphosphate (cytop) => 1.0 Ribonucleoside diphosphate (vacu) (TO0012378_vacmem__vacmem)
   Ribonucleoside diphosphate [cytoplasmic] -> Ribonucleoside diphosphate [vacuole]
   Genes: EGW03435_1 or EGW10871_1

950. 1.0 tRNA containing 2'-O-methylguanosine (extr) => 1.0 tRNA containing 2'-O-methylguanosine (cytop) (TO0012571_cytmem__cytmem)
   tRNA containing 2'-O-methylguanosine [extracellular] -> tRNA containing 2'-O-methylguanosine [cytoplasmic]
   Genes: EGW02393_1 or EGV99338_1 or I79_000171 or EGV93760_1

951. 1.0 Ascorbate (extr) => 1.0 Ascorbate (cytop) (TO0000059_cytmem__cytmem)
   Ascorbate [extracellular] -> Ascorbate [cytoplasmic]
   Genes: EGW05742_1 or EGW05741_1

952. 1.0 Hyaluronate (cytop) => 1.0 Hyaluronate (extr) (TI0011691_cytmem__cytmem)
   Hyaluronate [cytoplasmic] -> Hyaluronate [extracellular]
   Genes: EGV91453_1 or EGW10083_1

953. 1.0 CMP (cytop) + 1.0 H+ (extr) <=> 1.0 H+ (cytop) + 1.0 CMP (extr) (TR2000046_cytmem__cytmem)
   H+ [extracellular] + CMP [cytoplasmic] <-> CMP [extracellular] + H+ [cytoplasmic]
   Genes: EGW05061_1 or EGV96604_1 or I79_000744 or I79_000743 or EGW06098_1

954. 1.0 Adenosine (extr) + 1.0 H+ (extr) => 1.0 H+ (cytop) + 1.0 Adenosine (cytop) (TO1000182_cytmem__cytmem)
   H+ [extracellular] + Adenosine [extracellular] -> Adenosine [cytoplasmic] + H+ [cytoplasmic]
   Genes: EGV93666_1 or EGW08315_1

955. 1.0 DNA adenine (extr) + 1.0 H+ (extr) => 1.0 H+ (cytop) + 1.0 DNA adenine (cytop) (TO1011755_cytmem__cytmem)
   DNA adenine [extracellular] + H+ [extracellular] -> DNA adenine [cytoplasmic] + H+ [cytoplasmic]
   Genes: EGV97625_1

956. 1.0 DNA adenine (cytop) => 1.0 DNA adenine (vacu) (TO0011755_vacmem__vacmem)
   DNA adenine [cytoplasmic] -> DNA adenine [vacuole]
   Genes: EGW03435_1 or EGW10871_1

957. 1.0 9alpha-Hydroxyandrosta-1,4-diene-3,17-dione (extr) + 1.0 H+ (extr) => 1.0 H+ (cytop) + 1.0 9alpha-Hydroxyandrosta-1,4-diene-3,17-dione (cytop) (TO1010606_cytmem__cytmem)
   H+ [extracellular] + 9alpha-Hydroxyandrosta-1,4-diene-3,17-dione [extracellular] -> 9alpha-Hydroxyandrosta-1,4-diene-3,17-dione [cytoplasmic] + H+ [cytoplasmic]
   Genes: EGV91846_1

958. 1.0 Guanosine (extr) + 1.0 H+ (extr) => 1.0 Guanosine (cytop) + 1.0 H+ (cytop) (TO1000311_cytmem__cytmem)
   Guanosine [extracellular] + H+ [extracellular] -> Guanosine [cytoplasmic] + H+ [cytoplasmic]
   Genes: EGV93666_1 or EGW08315_1

959. 1.0 Pyridoxine phosphate (extr) => 1.0 Pyridoxine phosphate (cytop) (TO0000478_cytmem__cytmem)
   Pyridoxine phosphate [extracellular] -> Pyridoxine phosphate [cytoplasmic]
   Genes: EGW05742_1 or EGW05741_1

960. 1.0 Pregnenolone (extr) + 1.0 H+ (extr) => 1.0 Pregnenolone (cytop) + 1.0 H+ (cytop) (TO1001342_cytmem__cytmem)
   Pregnenolone [extracellular] + H+ [extracellular] -> Pregnenolone [cytoplasmic] + H+ [cytoplasmic]
   Genes: EGV91846_1

961. 1.0 7-Oxosteroid (extr) => 1.0 7-Oxosteroid (cytop) (TO0001295_cytmem__cytmem)
   7-Oxosteroid [extracellular] -> 7-Oxosteroid [cytoplasmic]
   Genes: EGW04477_1 or EGW09327_1 or EGW15067_1 or EGW00825_1 or EGW00824_1

962. 1.0 GDP-mannose (extr) <=> 1.0 GDP-mannose (cytop) (TR0000083_cytmem__cytmem)
   GDP-mannose [extracellular] <-> GDP-mannose [cytoplasmic]
   Genes: EGW04193_1 or EGV99054_1

963. 1.0 P1,P6-Bis(5'-adenosyl)hexaphosphate (extr) => 1.0 P1,P6-Bis(5'-adenosyl)hexaphosphate (cytop) (TO0021423_cytmem__cytmem)
   P1,P6-Bis(5'-adenosyl)hexaphosphate [extracellular] -> P1,P6-Bis(5'-adenosyl)hexaphosphate [cytoplasmic]
   Genes: EGW02393_1 or EGV99338_1 or I79_000171 or EGV93760_1

964. 1.0 H2O (cytop) + 1.0 ATP (cytop) + 1.0 Red chlorophyll catabolite (extr) => 1.0 ADP (cytop) + 1.0 Orthophosphate (cytop) + 1.0 Red chlorophyll catabolite (cytop) (TO3002165_cytmem__cytmem)
   Red chlorophyll catabolite [extracellular] + ATP [cytoplasmic] + H2O [cytoplasmic] -> Red chlorophyll catabolite [cytoplasmic] + ADP [cytoplasmic] + Orthophosphate [cytoplasmic]
   Genes: EGW11870_1

965. 1.0 3-Oxosteroid (extr) + 1.0 H+ (extr) => 1.0 H+ (cytop) + 1.0 3-Oxosteroid (cytop) (TO1001291_cytmem__cytmem)
   3-Oxosteroid [extracellular] + H+ [extracellular] -> 3-Oxosteroid [cytoplasmic] + H+ [cytoplasmic]
   Genes: EGV91846_1

966. 1.0 H2O (vacu) + 1.0 ATP (vacu) + 1.0 1-Acyl-sn-glycero-3-phosphoethanolamine (vacu) => 1.0 1-Acyl-sn-glycero-3-phosphoethanolamine (cytop) + 1.0 ADP (vacu) + 1.0 Orthophosphate (vacu) (TI3002205_vacmem__vacmem)
   ATP [vacuole] + H2O [vacuole] + 1-Acyl-sn-glycero-3-phosphoethanolamine [vacuole] -> ADP [vacuole] + 1-Acyl-sn-glycero-3-phosphoethanolamine [cytoplasmic] + Orthophosphate [vacuole]
   Genes: I79_001140

967. 1.0 Deoxyinosine (extr) + 1.0 H+ (extr) => 1.0 H+ (cytop) + 1.0 Deoxyinosine (cytop) (TO1003279_cytmem__cytmem)
   H+ [extracellular] + Deoxyinosine [extracellular] -> H+ [cytoplasmic] + Deoxyinosine [cytoplasmic]
   Genes: EGV93666_1 or EGW08315_1

968. 1.0 Thyroxine (extr) => 1.0 Thyroxine (cytop) (TO0001259_cytmem__cytmem)
   Thyroxine [extracellular] -> Thyroxine [cytoplasmic]
   Genes: EGV99914_1

969. 1.0 7-Oxosteroid (extr) + 1.0 H+ (extr) => 1.0 7-Oxosteroid (cytop) + 1.0 H+ (cytop) (TO1001295_cytmem__cytmem)
   7-Oxosteroid [extracellular] + H+ [extracellular] -> 7-Oxosteroid [cytoplasmic] + H+ [cytoplasmic]
   Genes: EGV91846_1

970. 1.0 3-Oxo-Delta4-steroid (extr) => 1.0 3-Oxo-Delta4-steroid (cytop) (TO0000474_cytmem__cytmem)
   3-Oxo-Delta4-steroid [extracellular] -> 3-Oxo-Delta4-steroid [cytoplasmic]
   Genes: EGW04477_1 or EGW09327_1 or EGW15067_1 or EGW00825_1 or EGW00824_1

971. 1.0 H2O (cytop) + 1.0 Coproporphyrinogen I (extr) + 1.0 ATP (cytop) => 1.0 ADP (cytop) + 1.0 Orthophosphate (cytop) + 1.0 Coproporphyrinogen I (cytop) (TO3002163_cytmem__cytmem)
   Coproporphyrinogen I [extracellular] + ATP [cytoplasmic] + H2O [cytoplasmic] -> ADP [cytoplasmic] + Orthophosphate [cytoplasmic] + Coproporphyrinogen I [cytoplasmic]
   Genes: EGW11870_1

972. 1.0 H2O (cytop) + 1.0 ATP (cytop) + 1.0 Protoporphyrin (extr) => 1.0 ADP (cytop) + 1.0 Protoporphyrin (cytop) + 1.0 Orthophosphate (cytop) (TO3002162_cytmem__cytmem)
   Protoporphyrin [extracellular] + ATP [cytoplasmic] + H2O [cytoplasmic] -> ADP [cytoplasmic] + Protoporphyrin [cytoplasmic] + Orthophosphate [cytoplasmic]
   Genes: EGW11870_1

973. 1.0 3-Oxo-Delta4-steroid (extr) + 1.0 H+ (extr) => 1.0 3-Oxo-Delta4-steroid (cytop) + 1.0 H+ (cytop) (TO1000474_cytmem__cytmem)
   3-Oxo-Delta4-steroid [extracellular] + H+ [extracellular] -> 3-Oxo-Delta4-steroid [cytoplasmic] + H+ [cytoplasmic]
   Genes: EGV91846_1

974. 1.0 beta-D-Glucose 6-phosphate (extr) + 1.0 Orthophosphate (cytop) => 1.0 beta-D-Glucose 6-phosphate (cytop) + 1.0 Orthophosphate (extr) (TI2903651_cytmem__cytmem)
   beta-D-Glucose 6-phosphate [extracellular] + Orthophosphate [cytoplasmic] -> beta-D-Glucose 6-phosphate [cytoplasmic] + Orthophosphate [extracellular]
   Genes: EGV99113_1 or EGV99112_1 or EGW02912_1 or EGW02912_1

975. 1.0 H2O (cytop) + 1.0 ATP (cytop) + 1.0 D-Urobilinogen (extr) => 1.0 D-Urobilinogen (cytop) + 1.0 ADP (cytop) + 1.0 Orthophosphate (cytop) (TO3002161_cytmem__cytmem)
   D-Urobilinogen [extracellular] + ATP [cytoplasmic] + H2O [cytoplasmic] -> D-Urobilinogen [cytoplasmic] + ADP [cytoplasmic] + Orthophosphate [cytoplasmic]
   Genes: EGW11870_1